Pathway: Fatty acid metabolism - Corynebacterium afermentans subsp. lipophilum
KEGG pathway cafe01212
Organism: Corynebacterium afermentans subsp. lipophilum (Prokaryotes > Bacteria > Actinomycetota > Corynebacterium)
Derived from the reference map by orthology, which does not show that the pathway is active here.
Class: Pathway map

## Reactions
3-Oxohexanoyl-CoA <=> Butanoyl-CoA + Acetyl-CoA. Acetyl-CoA + Butanoyl-CoA <=> CoA + 3-Oxohexanoyl-CoA (R01177, EC 2.3.1.9). Catalysed by acetyl-CoA C-acetyltransferase: thlA (CAFEL_03000).
Acetoacetyl-CoA <=> Acetyl-CoA. 2 Acetyl-CoA <=> CoA + Acetoacetyl-CoA (R00238, EC 2.3.1.9). Catalysed by acetyl-CoA C-acetyltransferase: thlA.
Acetyl-CoA => Malonyl-CoA. ATP + Acetyl-CoA + HCO3- <=> ADP + Orthophosphate + Malonyl-CoA (R00742, EC 6.4.1.2). Catalysed by acetyl-CoA carboxylase, biotin carboxylase subunit: accC1 (CAFEL_02915); acetyl-CoA carboxylase biotin carboxyl carrier protein: accB (CAFEL_02910); acetyl-CoA/propionyl-CoA/long-chain acyl-CoA carboxylase, biotin carboxylase, biotin carboxyl carrier protein: accA1 (CAFEL_02365), accC2 (CAFEL_03495).
Hexadecanoic acid => Palmitoyl-CoA. ATP + Hexadecanoic acid + CoA <=> AMP + Palmitoyl-CoA + Diphosphate (R01280, EC 6.2.1.3). Catalysed by long-chain-fatty-acid---CoA ligase: fadD1 (CAFEL_01055), fadD2 (CAFEL_01060), CAFEL_08225.

## Modules complete in this genome
beta-Oxidation, acyl-CoA synthesis (M00086)
